Cardiolipin Biosynthesis CL(a-13:0/16:0/i-18:0/22:0) (SMP0314550)

Organism: Mus musculus
Category: Metabolite Pathway / Metabolic

Description:
Cardiolipin (CL) is an important component of the inner mitochondrial membrane where it constitutes about 20% of the total lipid composition. It is essential for the optimal function of numerous enzymes that are involved in mitochondrial energy metabolism (Wikipedia). Cardiolipin biosynthesis occurs mainly in the mitochondria, but there also exists an alternative synthesis route for CDP-diacylglycerol that takes place in the endoplasmic reticulum. This second route may supplement this pathway. All membrane-localized enzymes are coloured dark green in the image. First, dihydroxyacetone phosphate (or glycerone phosphate) from glycolysis is used by the cytosolic enzyme glycerol-3-phosphate dehydrogenase [NAD(+)] to synthesize sn-glycerol 3-phosphate. Second, the mitochondrial outer membrane enzyme glycerol-3-phosphate acyltransferase esterifies an acyl-group to the sn-1 position of sn-glycerol 3-phosphate to form 1-acyl-sn-glycerol 3-phosphate (lysophosphatidic acid or LPA). Third, the enzyme 1-acyl-sn-glycerol-3-phosphate acyltransferase converts LPA into phosphatidic acid (PA or 1,2-diacyl-sn-glycerol 3-phosphate) by esterifying an acyl-group to the sn-2 position of the glycerol backbone. PA is then transferred to the inner mitochondrial membrane to continue cardiolipin synthesis. Fourth, magnesium-dependent phosphatidate cytidylyltransferase catalyzes the conversion of PA into CDP-diacylglycerol. Fifth, CDP-diacylglycerol--glycerol-3-phosphate 3-phosphatidyltransferase synthesizes phosphatidylglycerophosphate (PGP). Sixth, phosphatidylglycerophosphatase and protein-tyrosine phosphatase dephosphorylates PGP to form phosphatidylglycerol (PG). Last, cardiolipin synthase catalyzes the synthesis of cardiolipin by transferring a phosphatidyl group from a second CDP-diacylglycerol to PG. It requires a divalent metal cation cofactor.

References:
PMID 3027100, PMID 3755721, PMID 3015943, PMID 1721057, PMID 16682971, PMID 16141072